One subsystem of Path2Models BMID000000140743, a genome-scale metabolic model of Cellulomonas flavigena (strain ATCC 482 / DSM 20109 / NCIB 8073 / NRS 134): 26 reactions and 65 genes.
The model assigns no subsystems; reactions are grouped by the KEGG pathway of their KEGG reaction, so a group may be only a fragment of its pathway. Arrows are two-way because the pipeline did not curate directions.

- D-fructofuranose 1,6-bisphosphate(4-) <-> D-glyceraldehyde 3-phosphate + glycerone phosphate in the intracellular. D-fructose-1,6-bisphosphate D-glyceraldehyde-3-phosphate-lyase (glycerone-phosphate-forming) (EC 4.1.2.13), encoded by Cfla_2968 or MetaCyc_GHDJ_3018_MONOMER.
- H(+) + ADP + glycerone phosphate <-> ATP + glycerone in the intracellular. ATP:glycerone phosphotransferase (EC 2.7.1.29), encoded by Cfla_0184 or Cfla_1457 or Cfla_1458 or MetaCyc_GHDJ_1482_MONOMER or MetaCyc_GHDJ_188_MONOMER or MetaCyc_GHDJ_1481_MONOMER.
- H(+) + D-fructofuranose 1,6-bisphosphate(4-) + ADP <-> ATP + beta-D-fructofuranose 6-phosphate(2-) in the intracellular. ATP:D-fructose-6-phosphate 1-phosphotransferase (EC 2.7.1.11), encoded by Cfla_1961 or Cfla_3475 or MetaCyc_GHDJ_2100_MONOMER or MetaCyc_GHDJ_1993_MONOMER or MetaCyc_GHDJ_3529_MONOMER.
- H2O + D-fructofuranose 1,6-bisphosphate(4-) <-> beta-D-fructofuranose 6-phosphate(2-) + phosphate in the intracellular. D-Fructose-1,6-bisphosphate 1-phosphohydrolase (EC 3.1.3.11), encoded by Cfla_1961 or Cfla_3475.
- 2-oxoglutarate + O-phospho-L-serine <-> 3-phospho-hydroxypyruvate + L-glutamate in the intracellular. 3-Phosphoserine:2-oxoglutarate aminotransferase (EC 2.6.1.52), encoded by Cfla_0771 or MetaCyc_GHDJ_780_MONOMER.
- H(+) + NADH(2-) + 3-phospho-hydroxypyruvate <-> 3-phospho-D-glycerate + NAD(+) in the intracellular. 3-Phospho-D-glycerate:NAD+ 2-oxidoreductase (EC 1.1.1.95), encoded by Cfla_1571 or MetaCyc_GHDJ_1595_MONOMER.
- 3-phospho-D-glycerate <-> 2-phospho-D-glycerate in the intracellular. 2-Phospho-D-glycerate 2,3-phosphomutase (EC 5.4.2.1, 5.4.2.4), encoded by Cfla_0318 or Cfla_0458 or Cfla_0545 or Cfla_0654 or Cfla_2273 or MetaCyc_GHDJ_115_MONOMER or MetaCyc_GHDJ_322_MONOMER or MetaCyc_GHDJ_462_MONOMER or MetaCyc_GHDJ_552_MONOMER or MetaCyc_GHDJ_1320_MONOMER or MetaCyc_GHDJ_2312_MONOMER or MetaCyc_GHDJ_2781_MONOMER.
- H2O + phosphoenolpyruvate <-> 2-phospho-D-glycerate in the intracellular. 2-phospho-D-glycerate hydro-lyase (phosphoenolpyruvate-forming) (EC 4.2.1.11), encoded by Cfla_0907 or MetaCyc_GHDJ_919_MONOMER.
- H(+) + NADH(2-) + oxaloacetate <-> NAD(+) + (S)-malate in the intracellular. (S)-malate:NAD+ oxidoreductase (EC 1.1.1.299, 1.1.1.37, 1.1.1.38), encoded by Cfla_2522 or MetaCyc_GHDJ_2564_MONOMER.
- H(+) + NADH(2-) + formaldehyde <-> methanol + NAD(+) in the intracellular. methanol:NAD+ oxidoreductase (EC 1.1.1.244), encoded by Cfla_1622 or Cfla_2924.
- hydrogen peroxide + formaldehyde <-> methanol + dioxygen in the intracellular. Methanol:oxygen oxidereductase (EC 1.1.3.13), encoded by Cfla_1622 or Cfla_2924.
- 2 H(+) + 2 ferrocytochrome c + formaldehyde <-> methanol + 2 ferricytochrome c in the intracellular. methanol:ferricytochrome-c oxidoreductase (EC 1.1.2.7), encoded by Cfla_1622 or Cfla_2924.
- formate + NAD(+) <-> NADH(2-) + CO(2) in the intracellular. Formate:NAD+ oxidoreductase (EC 1.2.1.2), encoded by MetaCyc_GHDJ_2150_MONOMER.
- H(+) + oxaloacetate + phosphate <-> CO(2) + H2O + phosphoenolpyruvate in the intracellular. phosphate:oxaloacetate carboxy-lyase (adding phosphate;phosphoenolpyruvate-forming) (EC 4.1.1.31), encoded by Cfla_2248 or Cfla_0476.
- H(+) + CO(2) + reduced ferredoxin + acetyl-CoA(4-) <-> CoA + oxidized ferredoxin + pyruvate in the intracellular. pyruvate:ferredoxin 2-oxidoreductase (CoA-acetylating) (EC 1.2.7.-, 1.2.7.1), encoded by Cfla_1032 or Cfla_1337 or Cfla_1721 or Cfla_2100 or Cfla_2147 or Cfla_3380 or Cfla_3381 or Cfla_3382 or Cfla_3399.
- H2O + pyruvate + ATP <-> 2 H(+) + AMP + phosphoenolpyruvate + phosphate in the intracellular. ATP:pyruvate,water phosphotransferase (EC 2.7.9.2), encoded by Cfla_0459 or Cfla_1980 or MetaCyc_GHDJ_463_MONOMER.
- H(+) + F420-0(2-) + GTP + L-glutamate <-> H(+) + coenzyme F420-1(3-) + GDP(2-) + phosphate in the intracellular. L-glutamate:coenzyme F420-0 ligase (GDP-forming) (EC 6.3.2.31), encoded by Cfla_1413.
- H(+) + coenzyme F420-1(3-) + GTP + L-glutamate <-> H(+) + GDP(2-) + coenzyme gamma-F420-2(4-) + phosphate in the intracellular. L-glutamate:coenzyme F420-1 ligase (GDP-forming) (EC 6.3.2.34), encoded by Cfla_1413.
- H(+) + reduced coenzyme F420 + 5,10-methylenetetrahydromethanopterin(3-) <-> H(+) + 5-methyl-5,6,7,8-tetrahydromethanopterin + coenzyme gamma-F420-2(4-) in the intracellular. 5,10-Methylenetetrahydromethanopterin:coenzyme-F420 oxidoreductase (EC 1.5.99.11), encoded by Cfla_1433.
- H2O + O-phospho-L-serine <-> L-serine + phosphate in the intracellular. O-phospho-L-serine phosphohydrolase (EC 3.1.3.2, 3.1.3.26, 3.1.3.3, 3.1.3.8), encoded by Cfla_1689 or MetaCyc_GHDJ_1716_MONOMER.
- (6R)-5,10-methylenetetrahydrofolate + H2O + glycine <-> L-serine + (6S)-5,6,7,8-tetrahydrofolate in the intracellular. 5,10-Methylenetetrahydrofolate:glycine hydroxymethyltransferase (EC 2.1.2.1), encoded by Cfla_2501 or Cfla_0094 or MetaCyc_GHDJ_2543_MONOMER.
- H2O + glycine + 5,10-methylenetetrahydromethanopterin(3-) <-> L-serine + 5,6,7,8-tetrahydromethanopterin(3-) in the intracellular. 5,10-methylenetetrahydromethanopterin:glycine hydroxymethyltransferase (EC 2.1.2.-, 2.1.2.1), encoded by Cfla_2501.
- L-serine + glyoxylate <-> glycine + 3-hydroxypyruvate in the intracellular. L-Serine:glyoxylate aminotransferase (EC 2.6.1.45), encoded by Cfla_2501.
- CoA + acetyl phosphate(2-) <-> acetyl-CoA(4-) + phosphate in the intracellular. acetyl-CoA:phosphate acetyltransferase (EC 2.3.1.8), encoded by Cfla_2577 or MetaCyc_GHDJ_2619_MONOMER.
- diphosphate(3-) + AMP + acetyl-CoA(4-) <-> CoA + acetate + ATP in the intracellular. Acetate:CoA ligase (AMP-forming) (EC 6.2.1.1), encoded by Cfla_1381 or Cfla_2810 or MetaCyc_GHDJ_1403_MONOMER or MetaCyc_GHDJ_2856_MONOMER.
- acetyl phosphate(2-) + ADP <-> acetate + ATP in the intracellular. ATP:acetate phosphotransferase (EC 2.7.2.1, 2.7.2.15), encoded by Cfla_2578 or MetaCyc_GHDJ_2620_MONOMER.

Subsystem: Methane metabolism